beta-Alanine metabolism in Hallella bergensis DSM 17361
Subsystem of 585502.3 (emmamglass/ProbioticsAndWomensHealth), a genome-scale metabolic model of Hallella bergensis DSM 17361. It holds 3 reactions and 3 genes.
The model file names no subsystems; reactions are grouped by the subsystem or pathway that their identifiers have in BiGG, VMH, KEGG or MetaCyc, so a group may be only a fragment of its pathway.
Gene identifiers with a prefix, such as lbj:LBJ_1648, appear to be sequence matches in KEGG and can belong to other species.

reaction | equation | compartment | EC | gene rule | PMID
Propanoyl-Coa:(Acceptor) 2,3-Oxidoreductase | Acrylyl-CoA + FADH2 => Propionyl-CoA + FAD | cytosol | 1.3.99.3 | lbj:LBJ_1648 | -
L-Aspartate 1-Carboxy-Lyase (Beta-Alanine-Forming) | L-Aspartate + H+ => beta-Alanine + CO2 | cytosol | 4.1.1.11, 4.1.1.15 | pru:PRU_2452 | -
Pantoate:Beta-Alanine Ligase (Amp-Forming) | beta-Alanine + Pantoate + ATP => PPi + AMP + 2 H+ + PAN | cytosol | 6.3.2.1 | pru:PRU_2451 | -

Genes: lbj:LBJ_1648, pru:PRU_2451, pru:PRU_2452